One subsystem of SRR9219873.asm1 (Gibbons-Lab/2021_microbiome_course_data), a genome-scale metabolic model of an organism or community that the file does not name: 53 reactions and 41 genes.
The model file names no subsystems; reactions are grouped by the subsystem or pathway that their identifiers have in BiGG, VMH, KEGG or MetaCyc, so a group may be only a fragment of its pathway.

1. 3-hydroxyacyl-[acyl-carrier-protein] dehydratase (n-C8:0), EC 2.3.1.-, 2.3.1.85, 2.3.1.86, 4.2.1.58, 4.2.1.59, 4.2.1.61
   (R)-3-Hydroxyoctanoyl-[acyl-carrier protein] => H2O + Trans-Oct-2-enoyl-[acyl-carrier protein]  (cytosol)
   Genes: k141_101_351 or k141_32_61
   KEGG R04537; MetaNetX MNXR94888

2. Enoyl-[acyl-carrier-protein] reductase (NADH) (n-C8:0), EC 2.3.1.-
   H+ + NADH + Trans-Oct-2-enoyl-[acyl-carrier protein] => NAD+ + Octanoyl-ACP (n-C8:0ACP)  (cytosol)
   Genes: k141_37_126
   MetaNetX MNXR97867

3. Fatty-acyl-ACP hydrolase, EC 3.1.2.21
   H2O + Octanoyl-ACP (n-C8:0ACP) => Acyl carrier protein + H+ + Octanoate (n-C8:0)  (cytosol)
   Genes: k141_134_92
   MetaNetX MNXR99125

4. Acyl-[acyl-carrier-protein] synthetase  (n-C14:1), EC 6.2.1.20
   Acyl carrier protein + ATP + Tetradecenoate (n-C14:1) => AMP + Diphosphate + Cis-tetradec-7-enoyl-[acyl-carrier protein] (n-C14:1)  (cytosol)
   Genes: k141_46_334 or (k141_128_68 and k141_46_334)
   MetaNetX MNXR95141

5. Fatty-acyl-ACP hydrolase, EC 3.1.2.14
   H2O + Cis-tetradec-7-enoyl-[acyl-carrier protein] (n-C14:1) => Acyl carrier protein + H+ + Tetradecenoate (n-C14:1)  (cytosol)
   Genes: k141_134_92
   MetaNetX MNXR99093

6. Acyl-[acyl-carrier-protein] synthetase  (n-C16:1)
   Acyl carrier protein + ATP + Hexadecenoate (n-C16:1) => AMP + Cis-hexadec-9-enoyl-[acyl-carrier protein] (n-C16:1) + Diphosphate  (cytosol)
   Genes: k141_46_334 or (k141_128_68 and k141_46_334)
   MetaNetX MNXR95143

7. Fatty-acyl-ACP hydrolase, EC 3.1.2.14
   H2O + Cis-hexadec-9-enoyl-[acyl-carrier protein] (n-C16:1) => Acyl carrier protein + H+ + Hexadecenoate (n-C16:1)  (cytosol)
   Genes: k141_134_92
   MetaNetX MNXR99103

8. Acyl-[acyl-carrier-protein] synthetase  (n-C12:0), EC 6.2.1.
   Acyl carrier protein + ATP + Dodecanoate (n-C12:0) => AMP + Dodecanoyl-ACP (n-C12:0ACP) + Diphosphate  (cytosol)
   Genes: k141_46_334 or (k141_128_68 and k141_46_334)
   MetaNetX MNXR95146

9. Fatty-acyl-ACP hydrolase, EC 3.1.2.21
   Dodecanoyl-ACP (n-C12:0ACP) + H2O => Acyl carrier protein + Dodecanoate (n-C12:0) + H+  (cytosol)
   Genes: k141_134_92
   MetaNetX MNXR99087

10. Acyl-[acyl-carrier-protein] synthetase  (n-C8:0), EC 6.2.1.
   Acyl carrier protein + ATP + Octanoate (n-C8:0) => AMP + Octanoyl-ACP (n-C8:0ACP) + Diphosphate  (cytosol)
   Genes: k141_46_334 or (k141_128_68 and k141_46_334)
   MetaNetX MNXR95148

11. Enoyl-[acyl-carrier-protein] reductase (NADPH) (n-C8:0), EC 2.3.1.86
   H+ + NADPH + Trans-Oct-2-enoyl-[acyl-carrier protein] => NADP+ + Octanoyl-ACP (n-C8:0ACP)  (cytosol)
   Genes: k141_37_126
   MetaNetX MNXR97868

12. D-alanine-D-alanine ligase (reversible), EC 6.3.2.4
   2 D-Alanine + ATP <=> ADP + D-Alanyl-D-alanine + H+ + Phosphate  (cytosol)
   Genes: k141_101_266 or k141_134_115
   Rhea 11224, 11225; KEGG R01150; MetaNetX MNXR95678

13. UDP-N-acetylmuramoyl-L-alanyl-D-glutamyl-meso-2,6-diaminopimeloyl-D-alanyl-D-alanine synthetase, EC 6.3.2.10
   D-Alanyl-D-alanine + ATP + UDP-N-acetylmuramoyl-L-alanyl-D-gamma-glutamyl-meso-2,6-diaminopimelate => ADP + H+ + Phosphate + UDP-N-acetylmuramoyl-L-alanyl-D-glutamyl-meso-2,6-diaminopimeloyl-D-alanyl-D-alanine  (cytosol)
   Genes: k141_101_260
   MetaNetX MNXR105094

14. Phospho-N-acetylmuramoyl-pentapeptide-transferase (meso-2,6-diaminopimelate), EC 2.7.8.13
   Undecaprenyl phosphate + UDP-N-acetylmuramoyl-L-alanyl-D-glutamyl-meso-2,6-diaminopimeloyl-D-alanyl-D-alanine => Undecaprenyl-diphospho-N-acetylmuramoyl-L-alanyl-D-glutamyl-meso-2,6-diaminopimeloyl-D-alanyl-D-alanine + UMP  (cytosol)
   Genes: k141_101_261
   MetaNetX MNXR102373

15. UDP-N-acetylglucosamine-N-acetylmuramyl-(pentapeptide)pyrophosphoryl-undecaprenol N-acetylglucosamine transferase, EC 2.4.1.227
   UDP-N-acetyl-D-glucosamine + Undecaprenyl-diphospho-N-acetylmuramoyl-L-alanyl-D-glutamyl-meso-2,6-diaminopimeloyl-D-alanyl-D-alanine => H+ + Undecaprenyl-diphospho-N-acetylmuramoyl-(N-acetylglucosamine)-L-ala-D-glu-meso-2,6-diaminopimeloyl-D-ala-D-ala + UDP  (cytosol)
   Genes: k141_101_264
   Rhea 31227, 31228; KEGG R05032, R06174; MetaNetX MNXR139325

16. Ethanolamine ammonia-lyase, EC 4.3.1.7
   Ethanolamine => Acetaldehyde + Ammonium  (cytosol)
   Genes: k141_116_166 or (k141_116_165 and k141_116_166)
   Rhea 15313, 15314; KEGG R00749; MetaNetX MNXR97968

17. Fatty-acid-CoA ligase (decanoate transport via vectoral Co-A coupling)
   ATP [cytosol] + CoA [cytosol] + Decanoate (n-C10:0) [periplasm] + H+ [periplasm] => AMP [cytosol] + Decanoyl-CoA (n-C10:0CoA) [cytosol] + H+ [cytosol] + Diphosphate [cytosol]
   Genes: k141_116_13 or k141_41_167 or k141_41_268
   MetaNetX MNXR99142

18. Fatty-acid-CoA thioesterase (decanoate), EC 3.1.2.2
   Decanoyl-CoA (n-C10:0CoA) + H2O => CoA + Decanoate (n-C10:0) + H+  (cytosol)
   Genes: k141_134_42
   MetaNetX MNXR99127

19. Fatty-acid-CoA ligase (dodecanoate transport via vectoral Co-A coupling)
   ATP [cytosol] + CoA [cytosol] + Dodecanoate (n-C12:0) [periplasm] + H+ [periplasm] => AMP [cytosol] + Dodecanoyl-CoA (n-C12:0CoA) [cytosol] + H+ [cytosol] + Diphosphate [cytosol]
   Genes: k141_116_13 or k141_41_167 or k141_41_268
   MetaNetX MNXR99144

20. Fatty-acid-CoA thioesterase (dodecanoate), EC 3.1.2.2
   Dodecanoyl-CoA (n-C12:0CoA) + H2O => CoA + Dodecanoate (n-C12:0) + H+  (cytosol)
   Genes: k141_134_42
   MetaNetX MNXR99128

21. Fatty-acid-CoA ligase (tetradecanoate transport via vectoral Co-A coupling)
   ATP [cytosol] + CoA [cytosol] + H+ [periplasm] + Tetradecanoate (n-C14:0) [periplasm] => AMP [cytosol] + H+ [cytosol] + Diphosphate [cytosol] + Tetradecanoyl-CoA (n-C14:0CoA) [cytosol]
   Genes: k141_116_13 or k141_41_167 or k141_41_268
   MetaNetX MNXR99147

22. Fatty-acid-CoA thioesterase (tetradecanoate), EC 3.1.2.2
   H2O + Tetradecanoyl-CoA (n-C14:0CoA) => CoA + H+ + Tetradecanoate (n-C14:0)  (cytosol)
   Genes: k141_134_42
   MetaNetX MNXR99129

23. Fatty-acid-CoA ligase (tetradecenoate transport via vectoral Co-A coupling)
   ATP [cytosol] + CoA [cytosol] + H+ [periplasm] + Tetradecenoate (n-C14:1) [periplasm] => AMP [cytosol] + H+ [cytosol] + Diphosphate [cytosol] + Tetradecenoyl-CoA (n-C14:1CoA) [cytosol]
   Genes: k141_116_13 or k141_41_167 or k141_41_268
   MetaNetX MNXR99149

24. Fatty-acid-CoA thioesterase (tetradecenoate)
   H2O + Tetradecenoyl-CoA (n-C14:1CoA) => CoA + H+ + Tetradecenoate (n-C14:1)  (cytosol)
   Genes: k141_134_42
   MetaNetX MNXR99130

25. Fatty-acid-CoA ligase (hexadecanoate transport via vectoral Co-A coupling)
   ATP [cytosol] + CoA [cytosol] + H+ [periplasm] + Hexadecanoate (n-C16:0) [periplasm] => AMP [cytosol] + H+ [cytosol] + Palmitoyl-CoA (n-C16:0CoA) [cytosol] + Diphosphate [cytosol]
   Genes: k141_116_13 or k141_41_167 or k141_41_268
   Rhea 51716, 51717; MetaNetX MNXR99155

26. Fatty-acid-CoA thioesterase (hexadecanoate), EC 3.1.2.2, 3.1.2.22
   H2O + Palmitoyl-CoA (n-C16:0CoA) => CoA + H+ + Hexadecanoate (n-C16:0)  (cytosol)
   Genes: k141_134_42
   Rhea 16645, 16646; KEGG R01274; MetaNetX MNXR99131

27. Fatty-acid-CoA ligase (hexadecenoate transport via vectoral Co-A coupling)
   ATP [cytosol] + CoA [cytosol] + H+ [periplasm] + Hexadecenoate (n-C16:1) [periplasm] => AMP [cytosol] + H+ [cytosol] + Hexadecenoyl-CoA (n-C16:1CoA) [cytosol] + Diphosphate [cytosol]
   Genes: k141_116_13 or k141_41_167 or k141_41_268
   MetaNetX MNXR99158

28. Fatty-acid-CoA thioesterase (hexadecenoate)
   H2O + Hexadecenoyl-CoA (n-C16:1CoA) => CoA + H+ + Hexadecenoate (n-C16:1)  (cytosol)
   Genes: k141_134_42
   MetaNetX MNXR99132

29. Fatty-acid-CoA ligase (octadecanoate transport via vectoral Co-A coupling)
   ATP [cytosol] + CoA [cytosol] + H+ [periplasm] + Octadecanoate (n-C18:0) [periplasm] => AMP [cytosol] + H+ [cytosol] + Diphosphate [cytosol] + Stearoyl-CoA (n-C18:0CoA) [cytosol]
   Genes: k141_116_13 or k141_41_167 or k141_41_268
   Rhea 51720, 51721; MetaNetX MNXR99167

30. Fatty-acid-CoA thioesterase (octadecanoate), EC 3.1.2.2
   H2O + Stearoyl-CoA (n-C18:0CoA) => CoA + H+ + Octadecanoate (n-C18:0)  (cytosol)
   Genes: k141_134_42
   Rhea 30139, 30140; KEGG R08174; MetaNetX MNXR99133

31. Fatty-acid-CoA ligase (octadecenoate transport via vectoral Co-A coupling)
   ATP [cytosol] + CoA [cytosol] + H+ [periplasm] + Octadecenoate (n-C18:1) [periplasm] => AMP [cytosol] + H+ [cytosol] + Octadecenoyl-CoA (n-C18:1CoA) [cytosol] + Diphosphate [cytosol]
   Genes: k141_116_13 or k141_41_167 or k141_41_268
   MetaNetX MNXR99173

32. Fatty-acid-CoA thioesterase (octadecenoate)
   H2O + Octadecenoyl-CoA (n-C18:1CoA) => CoA + H+ + Octadecenoate (n-C18:1)  (cytosol)
   Genes: k141_134_42
   MetaNetX MNXR99134

33. Fatty-acid-CoA ligase (hexanoate transport via vectoral Co-A coupling)
   ATP [cytosol] + CoA [cytosol] + H+ [periplasm] + Hexanoate (n-C6:0) [periplasm] => AMP [cytosol] + H+ [cytosol] + Hexanoyl-CoA (n-C6:0CoA) [cytosol] + Diphosphate [cytosol]
   Genes: k141_116_13 or k141_41_167 or k141_41_268
   MetaNetX MNXR99204

34. Fatty-acid-CoA thioesterase (hexanoate)
   H2O + Hexanoyl-CoA (n-C6:0CoA) => CoA + H+ + Hexanoate (n-C6:0)  (cytosol)
   Genes: k141_134_42
   MetaNetX MNXR99139

35. Fatty-acid-CoA ligase (octanoate transport via vectoral Co-A coupling)
   ATP [cytosol] + CoA [cytosol] + H+ [periplasm] + Octanoate (n-C8:0) [periplasm] => AMP [cytosol] + H+ [cytosol] + Octanoyl-CoA (n-C8:0CoA) [cytosol] + Diphosphate [cytosol]
   Genes: k141_116_13 or k141_41_167 or k141_41_268
   Rhea 51824, 51825; MetaNetX MNXR99206

36. Fatty-acid-CoA thioesterase (octanoate)
   H2O + Octanoyl-CoA (n-C8:0CoA) => CoA + H+ + Octanoate (n-C8:0)  (cytosol)
   Genes: k141_134_42
   Rhea 30143, 30144; MetaNetX MNXR99140

37. Glucosamine-1-phosphate N-acetyltransferase, EC 2.3.1.157, 2.3.1.4
   Acetyl-CoA + D-Glucosamine 1-phosphate => N-Acetyl-D-glucosamine 1-phosphate + CoA + H+  (cytosol)
   Genes: k141_94_26
   MetaNetX MNXR99841

38. UDP-N-acetylglucosamine diphosphorylase, EC 2.7.7.23
   N-Acetyl-D-glucosamine 1-phosphate + H+ + UTP => Diphosphate + UDP-N-acetyl-D-glucosamine  (cytosol)
   Genes: k141_94_26
   MetaNetX MNXR105033

39. UDP-N-acetylglucosamine 1-carboxyvinyltransferase, EC 2.5.1.7
   Phosphoenolpyruvate + UDP-N-acetyl-D-glucosamine => Phosphate + UDP-N-acetyl-3-O-(1-carboxyvinyl)-D-glucosamine  (cytosol)
   Genes: k141_109_79
   Rhea 18681, 18682; KEGG R00660; MetaNetX MNXR105032

40. UDP-N-acetylenolpyruvoylglucosamine reductase, EC 1.3.1.98
   H+ + NADPH + UDP-N-acetyl-3-O-(1-carboxyvinyl)-D-glucosamine => NADP+ + UDP-N-acetylmuramate  (cytosol)
   Genes: k141_46_149 or k141_89_1
   Rhea 12248, 12249; KEGG R03192; MetaNetX MNXR141027

41. UDP-N-acetylmuramoyl-L-alanine synthetase, EC 6.3.2.8
   L-Alanine + ATP + UDP-N-acetylmuramate => ADP + H+ + Phosphate + UDP-N-acetylmuramoyl-L-alanine  (cytosol)
   Genes: k141_101_265 or k141_21_29
   Rhea 23372, 23373; KEGG R03193; MetaNetX MNXR141024

42. UDP-N-acetylmuramoyl-L-alanyl-D-glutamate synthetase, EC 6.3.2.9
   ATP + D-Glutamate + UDP-N-acetylmuramoyl-L-alanine => ADP + H+ + Phosphate + UDP-N-acetylmuramoyl-L-alanyl-D-glutamate  (cytosol)
   Genes: k141_101_262
   Rhea 16429, 16430; KEGG R02783; MetaNetX MNXR105038

43. UDP-N-acetylmuramoyl-L-alanyl-D-glutamyl-meso-2,6-diaminopimelate synthetase, EC 6.3.2.13
   Meso-2,6-Diaminoheptanedioate + ATP + UDP-N-acetylmuramoyl-L-alanyl-D-glutamate => ADP + H+ + Phosphate + UDP-N-acetylmuramoyl-L-alanyl-D-gamma-glutamyl-meso-2,6-diaminopimelate  (cytosol)
   Genes: k141_101_259
   MetaNetX MNXR105013

44. UTP-glucose-1-phosphate uridylyltransferase (irreversible), EC 2.7.7.64, 2.7.7.9
   D-Glucose 1-phosphate + H+ + UTP => Diphosphate + UDPglucose  (cytosol)
   Genes: k141_121_9 or k141_37_71 or (k141_26_34 and k141_37_71)
   Rhea 19889, 19890; KEGG R00289; MetaNetX MNXR143121

45. Glutamine-fructose-6-phosphate transaminase, EC 2.6.1.16
   D-Fructose 6-phosphate + L-Glutamine => D-Glucosamine 6-phosphate + L-Glutamate  (cytosol)
   Genes: k141_94_27
   MetaNetX MNXR100107

46. Phosphoglucosamine mutase, EC 5.4.2.10
   D-Glucosamine 1-phosphate <=> D-Glucosamine 6-phosphate  (cytosol)
   Genes: k141_109_92
   Rhea 23424, 23425; KEGG R02060; MetaNetX MNXR102526

47. Glutamate racemase, EC 5.1.1.3
   D-Glutamate <=> L-Glutamate  (cytosol)
   Genes: k141_73_101 or k141_83_3
   Rhea 12813, 12814; KEGG R00260; MetaNetX MNXR100288

48. Myo-inositol 1-phosphatase, EC 3.1.3.25
   H2O + 1D-myo-Inositol 1-phosphate => Myo-Inositol + Phosphate  (cytosol)
   Genes: k141_116_271 or k141_21_12
   Rhea 27670, 27671; KEGG R01185; MetaNetX MNXR101570

49. Undecaprenyl-diphosphatase
   H2O + Undecaprenyl diphosphate => H+ + Phosphate + Undecaprenyl phosphate  (cytosol)
   Genes: k141_37_115 or k141_45_46 or k141_46_69
   Rhea 17069, 17070; MetaNetX MNXR105042

50. Undecaprenyl-diphosphatase (periplasm)
   H2O + Undecaprenyl diphosphate => H+ + Phosphate + Undecaprenyl phosphate  (extracellular space)
   Genes: k141_46_69
   Rhea 17069, 17070; MetaNetX MNXR105042

51. GDP-mannose mannosyl hydrolase
   GDP-D-mannose + H2O => GDP + H+ + D-Mannose  (cytosol)
   Genes: k141_26_25
   Rhea 28102, 28103; MetaNetX MNXR100091

52. GDP-mannose phyrophosphatase, EC 3.6.1.-, 3.6.1.21
   GDP-D-mannose + H2O => GMP + 2 H+ + D-Mannose 1-phosphate  (cytosol)
   Genes: k141_116_200
   Rhea 27978, 27979; KEGG R00881; MetaNetX MNXR100092

53. Mannose-1-phosphate guanylyltransferase (GDP), EC 2.7.7.22
   GDP + H+ + D-Mannose 1-phosphate => GDP-D-mannose + Phosphate  (cytosol)
   Genes: k141_121_9 or k141_26_27 or k141_26_37
   Rhea 12905, 12906; KEGG R00883; MetaNetX MNXR101376

Genes: k141_101_351, k141_32_61, k141_46_334, k141_128_68, k141_101_266, k141_134_115, k141_37_126, k141_116_166, k141_116_165, k141_134_92, k141_134_42, k141_116_13, k141_41_167, k141_41_268, k141_94_26, k141_121_9, k141_37_71, k141_26_34, k141_26_25, k141_116_200, k141_94_27, k141_73_101, k141_83_3, k141_26_27, k141_26_37, k141_116_271, k141_21_12, k141_101_261, k141_109_92, k141_101_259, k141_109_79, k141_101_264, k141_101_262, k141_101_265, k141_21_29, k141_46_149, k141_89_1, k141_37_115, k141_45_46, k141_46_69, k141_101_260

Subsystem: Cell Envelope Biosynthesis